Glycolysis / Gluconeogenesis in an organism or community that the file does not name
Subsystem of SRR9206208.asm1 (Gibbons-Lab/2021_microbiome_course_data), a genome-scale metabolic model of an organism or community that the file does not name. It holds 29 reactions and 47 genes.
The model file names no subsystems; reactions are grouped by the subsystem or pathway that their identifiers have in BiGG, VMH, KEGG or MetaCyc, so a group may be only a fragment of its pathway.

1. Alcohol dehydrogenase (ethanol, NADP), EC 1.1.1.1, 1.1.1.184, 1.1.1.2, 1.1.1.21, 1.1.1.71
   Ethanol + NADP+ <-> Acetaldehyde + H+ + NADPH  (cytosol)
   Genes: k141_51_310 or k141_88_105
   KEGG R00746; MetaNetX MNXR95726

2. Enolase, EC 4.2.1.11
   D-Glycerate 2-phosphate <-> H2O + Phosphoenolpyruvate  (cytosol)
   Genes: k141_51_270
   Rhea 10164, 10165; KEGG R00658; MetaNetX MNXR97932

3. Pyruvate kinase, EC 2.7.1.40
   ADP + H+ + Phosphoenolpyruvate -> ATP + Pyruvate  (cytosol)
   Genes: k141_20_107 or k141_36_33
   Rhea 18157, 18158; KEGG R00200; MetaNetX MNXR103371

4. L-lactate dehydrogenase, EC 1.1.1.27
   L-Lactate + NAD+ <-> H+ + NADH + Pyruvate  (cytosol)
   Genes: k141_48_328
   Rhea 23444, 23445; KEGG R00703; MetaNetX MNXR101040

5. Pyruvate dehydrogenase, EC 1.2.1.51, 1.2.4.1, 1.8.1.4, 2.3.1.12
   CoA + NAD+ + Pyruvate -> Acetyl-CoA + CO2 + NADH  (cytosol)
   Genes: k141_69_29 or k141_76_32 or (k141_69_29 and k141_76_32) or (k141_69_29 and k141_76_33) or (k141_69_29 and k141_76_32 and k141_76_33) or (k141_76_30 and k141_76_32 and k141_76_33) or (k141_76_32 and k141_76_33 and k141_90_134)
   Rhea 28042, 28043; KEGG R00209; MetaNetX MNXR102425

6. Pyruvate-ferredoxin oxidoreductase, EC 1.2.7.1, 1.2.7.11
   CoA + 2 Oxidized ferredoxin + Pyruvate -> Acetyl-CoA + CO2 + 2 Reduced ferredoxin + H+  (cytosol)
   Genes: k141_82_13 or (k141_76_49 and k141_76_50 and k141_76_52 and k141_82_13)
   KEGG R01196; MetaNetX MNXR103066

7. Glucose-1-phosphatase, EC 3.1.3.10
   D-Glucose 1-phosphate + H2O -> D-Glucose + Phosphate  (cytosol)
   Genes: k141_20_101
   Rhea 19933, 19934; KEGG R00304; MetaNetX MNXR99844

8. Aldose 1-epimerase (glucose)
   D-Glucose (glc__bD_c) <-> D-Glucose (glc__D_c)  (cytosol)
   Genes: k141_3_20 or k141_76_89
   MetaNetX MNXR138465

9. GalMr_2
   Alpha D-glucose <-> D-Glucose  (cytosol)
   Genes: k141_73_2

10. Hexokinase (D-glucose:ATP), EC 2.7.1.1, 2.7.1.2
   ATP + D-Glucose -> ADP + D-Glucose 6-phosphate + H+  (cytosol)
   Genes: k141_3_82 or k141_51_221 or k141_64_18 or k141_98_2 or k141_98_21
   Rhea 17825, 17826; KEGG R00299; MetaNetX MNXR100612

11. Glucose-6-phosphate phosphatase, EC 3.1.3.58, 3.1.3.9
   D-Glucose 6-phosphate + H2O -> D-Glucose + Phosphate  (cytosol)
   Genes: k141_51_136 or k141_64_18
   Rhea 16689, 16690; KEGG R00303; MetaNetX MNXR99912

12. Glucose-6-phosphate isomerase, EC 5.3.1.9
   D-Glucose 6-phosphate <-> D-Fructose 6-phosphate  (cytosol)
   Genes: k141_64_36
   MetaNetX MNXR102535

13. Fructose 6-phosphate aldolase, EC 4.1.2
   D-Fructose 6-phosphate <-> Dihydroxyacetone + Glyceraldehyde 3-phosphate  (cytosol)
   Genes: k141_37_46
   Rhea 28002, 28003; MetaNetX MNXR99075

14. Fructose-bisphosphate aldolase, EC 4.1.2.13
   D-Fructose 1,6-bisphosphate <-> Dihydroxyacetone phosphate + Glyceraldehyde 3-phosphate  (cytosol)
   Genes: k141_37_12 or k141_37_45
   Rhea 14729, 14730; KEGG R01068; MetaNetX MNXR99459

15. Triose-phosphate isomerase, EC 5.3.1.1
   Dihydroxyacetone phosphate <-> Glyceraldehyde 3-phosphate  (cytosol)
   Genes: k141_37_32 or k141_48_312
   Rhea 18585, 18586; KEGG R01015; MetaNetX MNXR104918

16. Glyceraldehyde-3-phosphate dehydrogenase, EC 1.2.1.12, 1.2.1.59
   Glyceraldehyde 3-phosphate + NAD+ + Phosphate <-> 3-Phospho-D-glyceroyl phosphate + H+ + NADH  (cytosol)
   Genes: k141_61_50
   Rhea 10300, 10301; KEGG R01061; MetaNetX MNXR100040

17. Phosphoglycerate kinase, EC 2.7.2.3
   3-Phospho-D-glycerate + ATP <-> 3-Phospho-D-glyceroyl phosphate + ADP  (cytosol)
   Genes: k141_37_32
   Rhea 14801, 14802; KEGG R01512; MetaNetX MNXR102538

18. Glucose 6 phosphate isomerase, EC 5.3.1.9
   Beta D glucose 6 phosphate <-> D-Fructose 6-phosphate  (cytosol)
   Genes: k141_64_36
   KEGG R03321; MetaNetX MNXR99910

19. Phosphofructokinase, EC 2.7.1.11
   ATP + D-Fructose 6-phosphate -> ADP + D-Fructose 1,6-bisphosphate + H+  (cytosol)
   Genes: k141_20_105 or k141_48_89 or k141_76_28
   Rhea 16109, 16110; MetaNetX MNXR102507

20. Fructose-bisphosphatase, EC 3.1.3.11
   D-Fructose 1,6-bisphosphate + H2O -> D-Fructose 6-phosphate + Phosphate  (cytosol)
   Genes: k141_15_41 or k141_20_101 or k141_36_74
   Rhea 11064, 11065; MetaNetX MNXR99465

21. Glucose-6-phosphateisomerase,glycosome
   Alpha-D-glucose 6 phosphate <-> D-Fructose 6-phosphate  (cytosol)
   Genes: k141_64_36

22. Glycine-cleavage complex, EC 1.8.1.4
   Dihydrolipolprotein H2S2X + NAD+ -> H+ + Lipoylprotein S2X + NADH  (cytosol)
   Genes: k141_69_29 or k141_90_134 or (k141_15_122 and k141_69_29 and k141_98_46)
   KEGG R03815; MetaNetX MNXR100069

23. Glucose-1-phosphate adenylyltransferase, EC 2.7.7.27
   ATP + D-Glucose 1-phosphate + H+ -> ADPglucose + Diphosphate  (cytosol)
   Genes: k141_48_43 or k141_90_8
   Rhea 12120, 12121; KEGG R00948; MetaNetX MNXR100243

24. Glucokinase/hexokinase (glc-A)
   ATP + Alpha D-glucose -> ADP + Alpha-D-glucose 6 phosphate + H+  (cytosol)
   Genes: k141_51_221

25. Phosphoglucomutase, EC 5.4.2.2, 5.4.2.5
   D-Glucose 1-phosphate <-> Alpha-D-glucose 6 phosphate  (cytosol)
   Genes: k141_90_128
   Rhea 23536, 23537; KEGG R00959; MetaNetX MNXR102528

26. Phosphoenolpyruvate carboxykinase (GTP), EC 4.1.1.32
   GTP + Oxaloacetate -> CO2 + GDP + Phosphoenolpyruvate  (cytosol)
   Genes: k141_36_86
   Rhea 10388, 10389; KEGG R00431; MetaNetX MNXR102487

27. Phosphoglycerate mutase, EC 5.4.2.1, 5.4.2.11, 5.4.2.12
   D-Glycerate 2-phosphate <-> 3-Phospho-D-glycerate  (cytosol)
   Genes: k141_20_166 or k141_29_8 or k141_37_44
   Rhea 15901, 15902; KEGG R01518; MetaNetX MNXR102547

28. 1,4-alpha-glucan branching enzyme (glycogen -> bglycogen), EC 2.4.1.18
   Glycogen C6H10O5 -> Branching glycogen  (cytosol)
   Genes: k141_14_7
   MetaNetX MNXR100155

29. Glycogen debranching enzyme (bglycogen -> glycogen), EC 2.4.1.18
   Branching glycogen -> Glycogen C6H10O5  (cytosol)
   MetaNetX MNXR100155